One subsystem of E. coli iJR904 (bioasp/meneco-pp), a genome-scale metabolic model of an organism or community that the file does not name: 247 reactions (part 1 of 2).
The model file names no subsystems; reactions are grouped by the subsystem or pathway that their identifiers have in BiGG, VMH, KEGG or MetaCyc, so a group may be only a fragment of its pathway.

- 1,2-Diacyl-sn-glycerol (didodecanoyl, n-C12:0) [periplasm] => 1,2-Diacyl-sn-glycerol (didodecanoyl, n-C12:0) [cytosol]. 1,2 diacylglycerol transport via flipping (periplasm to cytoplasm, n-C12:0), no gene assigned.
- 1,2-Diacyl-sn-glycerol (dihexadecanoyl, n-C16:0) [periplasm] => 1,2-Diacyl-sn-glycerol (dihexadecanoyl, n-C16:0) [cytosol]. 1,2 diacylglycerol transport via flipping (periplasm to cytoplasm, n-C16:0), no gene assigned.
- 1,2-Diacyl-sn-glycerol (dihexadec-9-enoyl, n-C16:1) [periplasm] => 1,2-Diacyl-sn-glycerol (dihexadec-9-enoyl, n-C16:1) [cytosol]. 1,2 diacylglycerol transport via flipping (periplasm to cytoplasm, n-C16:1), no gene assigned.
- 1,2-Diacyl-sn-glycerol (dioctadecanoyl, n-C18:0) [periplasm] => 1,2-Diacyl-sn-glycerol (dioctadecanoyl, n-C18:0) [cytosol]. 1,2 diacylglycerol transport via flipping (periplasm to cytoplasm, n-C18:0), no gene assigned.
- (R)-Propane-1,2-diol [periplasm] <=> (R)-Propane-1,2-diol [cytosol]. (R)-Propane-1,2-diol facilitated transport (periplasm), no gene assigned.
- (S)-Propane-1,2-diol [periplasm] <=> (S)-Propane-1,2-diol [cytosol]. (S)-Propane-1,2-diol facilitated transport (periplasm), no gene assigned.
- ATP C10H12N5O13P3 [cytosol] + H2O [cytosol] + 1,4-alpha-D-glucan [periplasm] => ADP C10H12N5O10P2 [cytosol] + H+ [cytosol] + Phosphate [cytosol] + 1,4-alpha-D-glucan [cytosol]. 1,4-alpha-D-glucan transport via ABC system (periplasm), no gene assigned.
- 2,3-diaminopropionate [periplasm] + H+ [periplasm] => H+ [cytosol] + 2,3-diaminopropionate [cytosol]. 2,3-diaminopropionate transport in via proton symport, no gene assigned.
- 2-dodecanoyl-sn-glycerol 3-phosphate [periplasm] => 2-dodecanoyl-sn-glycerol 3-phosphate [cytosol]. 2-Acyl-sn-glycero-3-phosphatidate (n-C12:0) transporter via facilitated diffusion (periplasm), no gene assigned.
- 2-tetradecanoyl-sn-glycerol 3-phosphate [periplasm] => 2-tetradecanoyl-sn-glycerol 3-phosphate [cytosol]. 2-Acyl-sn-glycero-3-phosphatidate (n-C14:0) transporter via facilitated diffusion (periplasm), no gene assigned.
- 2-tetradec-7-enoyl-sn-glycerol 3-phosphate [periplasm] => 2-tetradec-7-enoyl-sn-glycerol 3-phosphate [cytosol]. 2-Acyl-sn-glycero-3-phosphatidate (n-C14:1) transporter via facilitated diffusion (periplasm), no gene assigned.
- 2-hexadecanoyl-sn-glycerol 3-phosphate [periplasm] => 2-hexadecanoyl-sn-glycerol 3-phosphate [cytosol]. 2-Acyl-sn-glycero-3-phosphatidate (n-C16:0) transporter via facilitated diffusion (periplasm), no gene assigned.
- 2-hexadec-9-enoyl-sn-glycerol 3-phosphate [periplasm] => 2-hexadec-9-enoyl-sn-glycerol 3-phosphate [cytosol]. 2-Acyl-sn-glycero-3-phosphatidate (n-C16:1) transporter via facilitated diffusion (periplasm), no gene assigned.
- 2-octadecanoyl-sn-glycerol 3-phosphate [periplasm] => 2-octadecanoyl-sn-glycerol 3-phosphate [cytosol]. 2-Acyl-sn-glycero-3-phosphatidate (n-C18:0) transporter via facilitated diffusion (periplasm), no gene assigned.
- 2-octadec-11-enoyl-sn-glycerol 3-phosphate [periplasm] => 2-octadec-11-enoyl-sn-glycerol 3-phosphate [cytosol]. 2-Acyl-sn-glycero-3-phosphatidate (n-C18:1) transporter via facilitated diffusion (periplasm), no gene assigned.
- 2-Acyl-sn-glycero-3-phosphoethanolamine (n-C12:0) [periplasm] => 2-Acyl-sn-glycero-3-phosphoethanolamine (n-C12:0) [cytosol]. 2-Acyl-sn-glycero-3-phosphoethanolamine (n-C12:0) transporter via facilitated diffusion (periplasm), no gene assigned.
- 2-Acyl-sn-glycero-3-phosphoethanolamine (n-C14:0) [periplasm] => 2-Acyl-sn-glycero-3-phosphoethanolamine (n-C14:0) [cytosol]. 2-Acyl-sn-glycero-3-phosphoethanolamine (n-C14:0) transporter via facilitated diffusion (periplasm), no gene assigned.
- 2-Acyl-sn-glycero-3-phosphoethanolamine (n-C14:1) [periplasm] => 2-Acyl-sn-glycero-3-phosphoethanolamine (n-C14:1) [cytosol]. 2-Acyl-sn-glycero-3-phosphoethanolamine (n-C14:1) transporter via facilitated diffusion (periplasm), no gene assigned.
- 2-Acyl-sn-glycero-3-phosphoethanolamine (n-C16:0) [periplasm] => 2-Acyl-sn-glycero-3-phosphoethanolamine (n-C16:0) [cytosol]. 2-Acyl-sn-glycero-3-phosphoethanolamine (n-C16:0) transporter via facilitated diffusion (periplasm), no gene assigned.
- 2-Acyl-sn-glycero-3-phosphoethanolamine (n-C16:1) [periplasm] => 2-Acyl-sn-glycero-3-phosphoethanolamine (n-C16:1) [cytosol]. 2-Acyl-sn-glycero-3-phosphoethanolamine (n-C16:1) transporter via facilitated diffusion (periplasm), no gene assigned.
- 2-Acyl-sn-glycero-3-phosphoethanolamine (n-C18:0) [periplasm] => 2-Acyl-sn-glycero-3-phosphoethanolamine (n-C18:0) [cytosol]. 2-Acyl-sn-glycero-3-phosphoethanolamine (n-C18:0) transporter via facilitated diffusion (periplasm), no gene assigned.
- 2-Acyl-sn-glycero-3-phosphoethanolamine (n-C18:1) [periplasm] => 2-Acyl-sn-glycero-3-phosphoethanolamine (n-C18:1) [cytosol]. 2-Acyl-sn-glycero-3-phosphoethanolamine (n-C18:1) transporter via facilitated diffusion (periplasm), no gene assigned.
- 2-Acyl-sn-glycero-3-phosphoglycerol (n-C12:0) [periplasm] => 2-Acyl-sn-glycero-3-phosphoglycerol (n-C12:0) [cytosol]. 2-Acyl-sn-glycero-3-phosphoglycerol (n-C12:0) transporter via facilitated diffusion (periplasm), no gene assigned.
- 2-Acyl-sn-glycero-3-phosphoglycerol (n-C14:0) [periplasm] => 2-Acyl-sn-glycero-3-phosphoglycerol (n-C14:0) [cytosol]. 2-Acyl-sn-glycero-3-phosphoglycerol (n-C14:0) transporter via facilitated diffusion (periplasm), no gene assigned.
- 2-Acyl-sn-glycero-3-phosphoglycerol (n-C16:1) [periplasm] => 2-Acyl-sn-glycero-3-phosphoglycerol (n-C16:1) [cytosol]. 2-Acyl-sn-glycero-3-phosphoglycerol (n-C16:1) transporter via facilitated diffusion (periplasm), no gene assigned.
- 3-Hydroxypropanoate [cytosol] + H+ [cytosol] => 3-Hydroxypropanoate [periplasm] + H+ [periplasm]. 3-hydroxypropionate transport via proton symport (periplasm), no gene assigned.
- 5-Dehydro-D-gluconate [periplasm] + H+ [periplasm] <=> 5-Dehydro-D-gluconate [cytosol] + H+ [cytosol]. 5-Dehydro-D-gluconate transport via proton symport, reversible (periplasm), no gene assigned.
- 5-Methylthio-D-ribose [cytosol] + H+ [cytosol] => 5-Methylthio-D-ribose [periplasm] + H+ [periplasm]. 5-Methylthio-D-ribose transport via proton symport (periplasm), no gene assigned.
- Acetoacetate [periplasm] + H+ [periplasm] <=> H+ [cytosol] + Acetoacetate [cytosol]. Acetoacetate transport via proton symport  (periplasm), no gene assigned.
- Acetaldehyde [periplasm] <=> Acetaldehyde [cytosol]. Acetaldehyde reversible transport (periplasm), no gene assigned.
- Phosphoenolpyruvate [cytosol] + N-Acetyl-D-glucosamine [periplasm] => Pyruvate [cytosol] + N-Acetyl-D-glucosamine 6-phosphate [cytosol]. N-Acetyl-D-glucosamine transport via PEP:Pyr PTS  (periplasm), no gene assigned.
- H+ [periplasm] + Pyruvate [periplasm] <=> Pyruvate [cytosol] + H+ [cytosol]. Pyruvate reversible transport via proton symport (periplasm), no gene assigned.
- Phosphoenolpyruvate [cytosol] + N-Acetyl-D-mannosamine [periplasm] => Pyruvate [cytosol] + N-Acetyl-D-mannosamine 6-phosphate [cytosol]. N-acetyl-D-mannosamine transport via PTS  (periplasm), no gene assigned.
- N-Acetylneuraminate [periplasm] + H+ [periplasm] => H+ [cytosol] + N-Acetylneuraminate [cytosol]. N-acetylneuraminate proton symport (periplasm), no gene assigned.
- O-Acetyl-L-serine [cytosol] => O-Acetyl-L-serine [periplasm]. O-Acetyl-L-serine export via facilitated transport, no gene assigned.
- Acetate [periplasm] + Sodium [periplasm] => Acetate [cytosol] + Sodium [cytosol]. Na+/Acetate symport (periplasm), no gene assigned.
- Adenosine [periplasm] + H+ [periplasm] => H+ [cytosol] + Adenosine [cytosol]. Adenosine transport in via proton symport (periplasm), no gene assigned.
- ATP C10H12N5O13P3 [cytosol] + H2O [cytosol] + Adenosylcobalamin [periplasm] => ADP C10H12N5O10P2 [cytosol] + H+ [cytosol] + Adenosylcobalamin [cytosol] + Phosphate [cytosol]. Adenosylcobalamin transport via ABC system (periplasm), no gene assigned.
- ATP C10H12N5O13P3 [cytosol] + H2O [cytosol] + D-Alanyl-D-alanine [periplasm] => ADP C10H12N5O10P2 [cytosol] + H+ [cytosol] + D-Alanyl-D-alanine [cytosol] + Phosphate [cytosol]. D-alanyl-D-alanine (DalaDala) transport via ABC system (periplasm), no gene assigned.
- ATP C10H12N5O13P3 [cytosol] + H2O [cytosol] + ala-L [periplasm] => ADP C10H12N5O10P2 [cytosol] + H+ [cytosol] + ala-L [cytosol] + Phosphate [cytosol]. L-alanine transport via ABC system (periplasm), no gene assigned.
- ala-L [periplasm] + H+ [periplasm] => H+ [cytosol] + ala-L [cytosol]. L-alanine transport in via proton symport (periplasm), no gene assigned.
- ala-L [periplasm] + Sodium [periplasm] => ala-L [cytosol] + Sodium [cytosol]. L-alanine transport in via sodium symport (periplasm), no gene assigned.
- Allantoin [periplasm] + H+ [periplasm] <=> H+ [cytosol] + Allantoin [cytosol]. Allantoin transport in via proton symport (periplasm), no gene assigned.
- ATP C10H12N5O13P3 [cytosol] + H2O [cytosol] + all-D [periplasm] => ADP C10H12N5O10P2 [cytosol] + H+ [cytosol] + all-D [cytosol] + Phosphate [cytosol]. D-allose transport via ABC system (periplasm), no gene assigned.
- ATP C10H12N5O13P3 [cytosol] + H2O [cytosol] + arbtn-fe3 [periplasm] => ADP C10H12N5O10P2 [cytosol] + H+ [cytosol] + arbtn-fe3 [cytosol] + Phosphate [cytosol]. Aerobactin transport via ABC system (periplasm), no gene assigned.
- Phosphoenolpyruvate [cytosol] + ascb-L [periplasm] => Pyruvate [cytosol] + L-ascorbate-6-phosphate [cytosol]. L-ascorbate transport via PEP:Pyr PTS (periplasm), no gene assigned.
- ATP C10H12N5O13P3 [cytosol] + H2O [cytosol] + asn-L [periplasm] => ADP C10H12N5O10P2 [cytosol] + H+ [cytosol] + Phosphate [cytosol] + asn-L [cytosol]. L-asparagine transport via ABC system (periplasm), no gene assigned.
- asn-L [periplasm] + H+ [periplasm] <=> H+ [cytosol] + asn-L [cytosol]. L-asparagine reversible transport via proton symport (periplasm), no gene assigned.
- Arsenite [cytosol] + ATP C10H12N5O13P3 [cytosol] + H2O [cytosol] => ADP C10H12N5O10P2 [cytosol] + H+ [cytosol] + Arsenite [periplasm] + Phosphate [cytosol]. Arsenite efflux via ATP hydrolysis (periplasm) (EC 3.6.3.16), no gene assigned.
- ATP C10H12N5O13P3 [cytosol] + H2O [cytosol] + asp-L [periplasm] => ADP C10H12N5O10P2 [cytosol] + H+ [cytosol] + asp-L [cytosol] + Phosphate [cytosol]. L-aspartate transport via ABC system (periplasm) (EC 3.6.3.21), no gene assigned.
- Succinate [cytosol] + asp-L [periplasm] <=> asp-L [cytosol] + Succinate [periplasm]. Succinate:aspartate antiporter (periplasm), no gene assigned.
- 3 H+ [periplasm] + Succinate [periplasm] => Succinate [cytosol] + 3 H+ [cytosol]. Succintate transport via proton symport (3 H) (periplasm), no gene assigned.
- Succinate [cytosol] + Citrate [periplasm] => Succinate [periplasm] + Citrate [cytosol]. Citrate transport via succinate antiport (periplasm), no gene assigned.
- Succinate [cytosol] + Fumarate [periplasm] <=> Succinate [periplasm] + Fumarate [cytosol]. Succinate:fumarate antiporter (periplasm), no gene assigned.
- Succinate [cytosol] + tartr-D [periplasm] <=> tartr-D [cytosol] + Succinate [periplasm]. Succinate:D-tartrate antiporter (periplasm), no gene assigned.
- Succinate [cytosol] + tartr-L [periplasm] <=> tartr-L [cytosol] + Succinate [periplasm]. Tartrate/succinate antiporter (periplasm), no gene assigned.
- Succinate [cytosol] + H+ [periplasm] => H+ [cytosol] + Succinate [periplasm]. Succinate transport out via proton antiport (periplasm), no gene assigned.
- asp-L [periplasm] + 2 H+ [periplasm] => 2 H+ [cytosol] + asp-L [cytosol]. Aspartate transport via proton symport (2 H) (periplasm), no gene assigned.
- ala-B [periplasm] + H+ [periplasm] => H+ [cytosol] + ala-B [cytosol]. Beta-alanine transport in via proton symport (periplasm), no gene assigned.
- ATP C10H12N5O13P3 [cytosol] + H2O [cytosol] + Butanesulfonate [periplasm] => Butanesulfonate [cytosol] + ADP C10H12N5O10P2 [cytosol] + H+ [cytosol] + Phosphate [cytosol]. Butanesulfonate transport via ABC system (periplasm), no gene assigned.
- Butyrate (n-C4:0) [periplasm] + H+ [periplasm] <=> Butyrate (n-C4:0) [cytosol] + H+ [cytosol]. Butyrate transport via proton symport, reversible (periplasm), no gene assigned.
- ATP C10H12N5O13P3 [cytosol] + H2O [cytosol] + Cob(I)alamin [periplasm] => ADP C10H12N5O10P2 [cytosol] + H+ [cytosol] + Cob(I)alamin [cytosol] + Phosphate [cytosol]. Cob(1)alamin transport via ABC system (periplasm) (EC 3.6.3.33), no gene assigned.
- ATP C10H12N5O13P3 [cytosol] + H2O [cytosol] + Cys Gly C5H10N2O3S [periplasm] => ADP C10H12N5O10P2 [cytosol] + H+ [cytosol] + Cys Gly C5H10N2O3S [cytosol] + Phosphate [cytosol]. L-Cysteinylglycine (Cys-Gly) transport via ABC system (periplasm), no gene assigned.
- ATP C10H12N5O13P3 [cytosol] + H2O [cytosol] + Choline C5H14NO [periplasm] => Choline C5H14NO [cytosol] + ADP C10H12N5O10P2 [cytosol] + H+ [cytosol] + Phosphate [cytosol]. Choline transport via ABC system (periplasm), no gene assigned.
- Choline C5H14NO [periplasm] + H+ [periplasm] => Choline C5H14NO [cytosol] + H+ [cytosol]. Choline transport via proton symport (periplasm), no gene assigned.
- Phosphoenolpyruvate [cytosol] + N,N'-diacetylchitobiose [periplasm] => Pyruvate [cytosol] + Diacetylchitobiose-6-phosphate [cytosol]. Chitobiose transport via PEP:Pyr PTS (periplasm), no gene assigned.
- CO2 [periplasm] <=> CO2 [cytosol]. CO2 transporter via diffusion (periplasm), no gene assigned.
- ATP C10H12N5O13P3 [cytosol] + H2O [cytosol] + Coprogen [periplasm] => ADP C10H12N5O10P2 [cytosol] + H+ [cytosol] + Phosphate [cytosol] + Coprogen [cytosol]. Coprogen transport via ABC system (periplasm), no gene assigned.
- L-Carnitine [periplasm] + H+ [periplasm] <=> H+ [cytosol] + L-Carnitine [cytosol]. L-carnitine outward transport (H+ antiport), no gene assigned.
- Gamma-butyrobetaine [cytosol] + L-Carnitine [periplasm] => Gamma-butyrobetaine [periplasm] + L-Carnitine [cytosol]. Carnitine/butyrobetaine antiporter (periplasm), no gene assigned.
- Cytosine [periplasm] + H+ [periplasm] => H+ [cytosol] + Cytosine [cytosol]. Cytosine transport in via proton symport (periplasm), no gene assigned.
- ATP C10H12N5O13P3 [cytosol] + H2O [cytosol] + Crotonobetaine [periplasm] => ADP C10H12N5O10P2 [cytosol] + H+ [cytosol] + Crotonobetaine [cytosol] + Phosphate [cytosol]. Crotonobetaine transport via ABC system (periplasm), no gene assigned.
- Crotonobetaine [periplasm] + H+ [periplasm] <=> H+ [cytosol] + Crotonobetaine [cytosol]. Cronobetaine outward transport (H+ antiport), no gene assigned.
- Cyanate [periplasm] + H+ [periplasm] => H+ [cytosol] + Cyanate [cytosol]. Cyanate transport via proton symport (periplasm), no gene assigned.
- Cytidine [periplasm] + H+ [periplasm] => H+ [cytosol] + Cytidine [cytosol]. Cytidine transport in via proton symport (periplasm), no gene assigned.
- dad-2 [periplasm] + H+ [periplasm] => H+ [cytosol] + dad-2 [cytosol]. Deoxyadenosine transport in via proton symport (periplasm), no gene assigned.
- ala-D [periplasm] + H+ [periplasm] => H+ [cytosol] + ala-D [cytosol]. D-alanine transport in via proton symport (periplasm), no gene assigned.
- ATP C10H12N5O13P3 [cytosol] + H2O [cytosol] + Meso-2,6-Diaminoheptanedioate [periplasm] => ADP C10H12N5O10P2 [cytosol] + H+ [cytosol] + Phosphate [cytosol] + Meso-2,6-Diaminoheptanedioate [cytosol]. M-diaminopimelic acid ABC transport (periplasm), no gene assigned.
- Deoxyguanosine [periplasm] + H+ [periplasm] => H+ [cytosol] + Deoxyguanosine [cytosol]. Deoxyguanosine transport in via proton symport (periplasm), no gene assigned.
- Dihydroxyacetone [periplasm] <=> Dihydroxyacetone [cytosol]. Dihydroxyacetone transport via facilitated diffusion (periplasm), no gene assigned.
- Deoxyinosine [periplasm] + H+ [periplasm] => H+ [cytosol] + Deoxyinosine [cytosol]. Deoxyinosine transport in via proton symport (periplasm), no gene assigned.
- Dimethyl sulfoxide [periplasm] <=> Dimethyl sulfoxide [cytosol]. Dimethyl sulfoxide transport via diffusion (periplasm), no gene assigned.
- H+ [periplasm] + ser-D [periplasm] => H+ [cytosol] + ser-D [cytosol]. D-serine transport in via proton symport (periplasm), no gene assigned.
- Deoxyuridine [periplasm] + H+ [periplasm] => H+ [cytosol] + Deoxyuridine [cytosol]. Deoxyuridine transport in via proton symport (periplasm), no gene assigned.
- Ethanolamine [periplasm] + H+ [periplasm] => H+ [cytosol] + Ethanolamine [cytosol]. Ethanolamine transport in via proton symport, no gene assigned.
- ATP C10H12N5O13P3 [cytosol] + H2O [cytosol] + Ethanesulfonate [periplasm] => ADP C10H12N5O10P2 [cytosol] + H+ [cytosol] + Ethanesulfonate [cytosol] + Phosphate [cytosol]. Ethanesulfonate transport via ABC system (periplasm), no gene assigned.
- Ethanol [periplasm] <=> Ethanol [cytosol]. Ethanol reversible transport via diffusion (periplasm), no gene assigned.
- 2 Phosphate [cytosol] + D-Fructose 6-phosphate [periplasm] => 2 Phosphate [periplasm] + D-Fructose 6-phosphate [cytosol]. Fructose-6-phosphate transport via phosphate antiport (periplasm), no gene assigned.
- Enterochelin [cytosol] + H+ [periplasm] => H+ [cytosol] + Enterochelin [periplasm]. Enterochelin transport (secretion), no gene assigned.
- Formate [cytosol] => Formate [periplasm]. Formate transport via diffusion (cytoplasm to periplasm), no gene assigned.
- Fructoselysine [periplasm] + H+ [periplasm] => H+ [cytosol] + Fructoselysine [cytosol]. Fructoselysine transport via proton symport (periplasm), no gene assigned.
- fuc-L [periplasm] + H+ [periplasm] <=> H+ [cytosol] + fuc-L [cytosol]. L-fucose transport via proton symport (periplasm), no gene assigned.
- Fumarate [periplasm] + 2 H+ [periplasm] => 2 H+ [cytosol] + Fumarate [cytosol]. Fumarate transport via proton symport (2 H) (periplasm), no gene assigned.
- ATP C10H12N5O13P3 [cytosol] + H2O [cytosol] + Sn-Glycero-3-phosphoethanolamine [periplasm] => Sn-Glycero-3-phosphoethanolamine [cytosol] + ADP C10H12N5O10P2 [cytosol] + H+ [cytosol] + Phosphate [cytosol]. Sn-glycerol-3-phosphoethanolamine transport via ABC system (periplasm), no gene assigned.
- ATP C10H12N5O13P3 [cytosol] + H2O [cytosol] + Glycerophosphoglycerol [periplasm] => ADP C10H12N5O10P2 [cytosol] + H+ [cytosol] + Glycerophosphoglycerol [cytosol] + Phosphate [cytosol]. Sn-glycerol-3-phosphoglycerol transport via ABC system (periplasm), no gene assigned.
- ATP C10H12N5O13P3 [cytosol] + H2O [cytosol] + Sn-Glycero-3-phospho-1-inositol [periplasm] => Sn-Glycero-3-phospho-1-inositol [cytosol] + ADP C10H12N5O10P2 [cytosol] + H+ [cytosol] + Phosphate [cytosol]. Sn-glycerol-3-phosphoethanolamine transport via ABC system (periplasm), no gene assigned.
- ATP C10H12N5O13P3 [cytosol] + H2O [cytosol] + Glycerophosphoserine [periplasm] => ADP C10H12N5O10P2 [cytosol] + H+ [cytosol] + Phosphate [cytosol] + Glycerophosphoserine [cytosol]. Sn-glycerol-3-phosphoserine transport via ABC system (periplasm), no gene assigned.
- galctn-L [periplasm] + H+ [periplasm] => H+ [cytosol] + galctn-L [cytosol]. L-galactonate transport via proton symport (periplasm), no gene assigned.
- galctn-D [periplasm] + H+ [periplasm] => galctn-D [cytosol] + H+ [cytosol]. D-galactonate transport via proton symport (periplasm), no gene assigned.
- galct-D [periplasm] + H+ [periplasm] <=> H+ [cytosol] + galct-D [cytosol]. D-galactarte transport via proton symport, reversible (periplasm), no gene assigned.
- Phosphoenolpyruvate [cytosol] + Galactitol [periplasm] => Pyruvate [cytosol] + Galactitol 1-phosphate [cytosol]. Galactitol transport via PEP:Pyr PTS (periplasm), no gene assigned.
- D-Galacturonate [periplasm] + H+ [periplasm] <=> D-Galacturonate [cytosol] + H+ [cytosol]. D-galacturonate transport via proton symport, reversible (periplasm), no gene assigned.
- Phosphoenolpyruvate [cytosol] + D-Glucosamine [periplasm] => Pyruvate [cytosol] + D-Glucosamine 6-phosphate [cytosol]. D-glucosamine transport via PEP:Pyr PTS (periplasm), no gene assigned.
- D-Gluconate [periplasm] + H+ [periplasm] <=> H+ [cytosol] + D-Gluconate [cytosol]. D-gluconate transport via proton symport, reversible (periplasm), no gene assigned.
- glc-D [periplasm] + H+ [periplasm] => H+ [cytosol] + glc-D [cytosol]. D-glucose transport in via proton symport (periplasm), no gene assigned.
- ATP C10H12N5O13P3 [cytosol] + H2O [cytosol] + gln-L [periplasm] => ADP C10H12N5O10P2 [cytosol] + H+ [cytosol] + Phosphate [cytosol] + gln-L [cytosol]. L-glutamine transport via ABC system (periplasm) (EC 3.6.3.21), no gene assigned.
- 4-Aminobutanoate [cytosol] + glu-L [periplasm] <=> glu-L [cytosol] + 4-Aminobutanoate [periplasm]. 4-aminobutyrate/glutamate antiport (periplasm), no gene assigned.
- glu-L [periplasm] + H+ [periplasm] <=> H+ [cytosol] + glu-L [cytosol]. L-glutamate transport via proton symport, reversible (periplasm), no gene assigned.
- ATP C10H12N5O13P3 [cytosol] + H2O [cytosol] + glu-L [periplasm] => ADP C10H12N5O10P2 [cytosol] + H+ [cytosol] + glu-L [cytosol] + Phosphate [cytosol]. L-glutamate transport via ABC system (periplasm) (EC 3.6.3.21), no gene assigned.
- glu-L [periplasm] + Sodium [periplasm] => glu-L [cytosol] + Sodium [cytosol]. Na+/glutamate symport (periplasm), no gene assigned.
- D-Glyceraldehyde [periplasm] <=> D-Glyceraldehyde [cytosol]. Glyceraldehyde facilitated diffusion (periplasm), no gene assigned.
- Glycine betaine [periplasm] + H+ [periplasm] => H+ [cytosol] + Glycine betaine [cytosol]. Glycine betaine transport via proton symport (periplasm), no gene assigned.
- ATP C10H12N5O13P3 [cytosol] + H2O [cytosol] + Glycerol 2-phosphate [periplasm] => ADP C10H12N5O10P2 [cytosol] + H+ [cytosol] + Glycerol 2-phosphate [cytosol] + Phosphate [cytosol]. Sn-Glycerol 2-phosphate transport via ABC system (periplasm), no gene assigned.
- ATP C10H12N5O13P3 [cytosol] + H2O [cytosol] + Glycerol 3-phosphate [periplasm] => ADP C10H12N5O10P2 [cytosol] + H+ [cytosol] + Phosphate [cytosol] + Glycerol 3-phosphate [cytosol]. Sn-Glycerol 3-phosphate transport via ABC system (periplasm) (EC 3.6.3.20), no gene assigned.
- Phosphate [cytosol] + Glycerol 3-phosphate [periplasm] => Phosphate [periplasm] + Glycerol 3-phosphate [cytosol]. Glycerol-3-phosphate : phosphate antiporter (periplasm), no gene assigned.
- Glycolate C2H3O3 [periplasm] + H+ [periplasm] <=> H+ [cytosol] + Glycolate C2H3O3 [cytosol]. Glycolate transport via proton symport, reversible (periplasm), no gene assigned.
- Glycine [periplasm] + H+ [periplasm] => H+ [cytosol] + Glycine [cytosol]. Glycine transport in via proton symport (periplasm), no gene assigned.
- Glycine [periplasm] + Sodium [periplasm] => Sodium [cytosol] + Glycine [cytosol]. Glycine transport in via sodium symport (periplasm), no gene assigned.
- ATP C10H12N5O13P3 [cytosol] + Reduced glutathione [cytosol] + H2O [cytosol] => ADP C10H12N5O10P2 [cytosol] + H+ [cytosol] + Phosphate [cytosol] + Reduced glutathione [periplasm]. Glutathione export via ABC system (cytoplasm to periplasm), no gene assigned.
- Guanine [periplasm] <=> Guanine [cytosol]. Guanine transport via diffusion (periplasm), no gene assigned.
- Hydrogen sulfide [cytosol] => Hydrogen sulfide [periplasm]. H2s transport (periplasm), no gene assigned.
- Hydrogen [periplasm] <=> Hydrogen [cytosol]. Hydrogen transport diffusion (periplasm), no gene assigned.
- H+ [periplasm] + Hexanoate (n-C6:0) [periplasm] <=> Hexanoate (n-C6:0) [cytosol] + H+ [cytosol]. Hexanoate transport via proton symport, reversible (periplasm), no gene assigned.
- ATP C10H12N5O13P3 [cytosol] + H2O [cytosol] + his-L [periplasm] => ADP C10H12N5O10P2 [cytosol] + H+ [cytosol] + his-L [cytosol] + Phosphate [cytosol]. L-histidine transport via ABC system (periplasm) (EC 3.6.3.21), no gene assigned.
- hom-L [cytosol] + H+ [periplasm] => H+ [cytosol] + hom-L [periplasm]. L-homoserineserine efflux via proton symport, no gene assigned.
- 3-(3-hydroxy-phenyl)propionate [periplasm] + H+ [periplasm] <=> H+ [cytosol] + 3-(3-hydroxy-phenyl)propionate [cytosol]. 3-(3-hydroxyphenyl)propionate transport via proton symport, reversible (periplasm), no gene assigned.
- Hypoxanthine [periplasm] <=> Hypoxanthine [cytosol]. Hypoxanthine transport (periplasm), no gene assigned.
- H+ [periplasm] + idon-L [periplasm] <=> idon-L [cytosol] + H+ [cytosol]. L-idonate transport via proton symport, reversible (periplasm) (EC 3.6.3), no gene assigned.
- ATP C10H12N5O13P3 [cytosol] + H2O [cytosol] + ile-L [periplasm] => ADP C10H12N5O10P2 [cytosol] + H+ [cytosol] + Phosphate [cytosol] + ile-L [cytosol]. L-isoleucine transport via ABC system (periplasm), no gene assigned.
- H+ [periplasm] + Inosine [periplasm] => H+ [cytosol] + Inosine [cytosol]. Inosine transport in via proton symport (periplasm), no gene assigned.
- ATP C10H12N5O13P3 [cytosol] + H2O [cytosol] + Isethionic acid [periplasm] => ADP C10H12N5O10P2 [cytosol] + H+ [cytosol] + Isethionic acid [cytosol] + Phosphate [cytosol]. Isethionate transport via ABC system (periplasm), no gene assigned.

Subsystem: Transport, Inner Membrane